One subsystem of Path2Models BMID000000141505, a genome-scale metabolic model of Citrobacter koseri (strain ATCC BAA-895 / CDC 4225-83 / SGSC4696): 42 reactions and 18 genes.
The model assigns no subsystems; reactions are grouped by the KEGG pathway of their KEGG reaction, so a group may be only a fragment of its pathway. Arrows are two-way because the pipeline did not curate directions.

reaction | equation | compartment | EC | gene rule | PMID
R07765 | H(+) + NADH(2-) + (2E)-Octadecenoyl-[acp] <-> Octadecanoyl-[acyl-carrier protein] + NAD(+) | intracellular | 1.3.1.93 | fabI | -
Hexadecanoyl-[acyl-carrier protein]:malonyl-CoA C-acyltransferase(decarboxylating, oxoacyl- and enoyl-reducing) | H(+) + NADH(2-) + trans-Hexadec-2-enoyl-[acp] <-> NAD(+) + palmitoyl-[acyl-carrier protein] | intracellular | 1.3.1.9, 2.3.1.86 | fabI | -
R07762 | CO(2) + 3-Oxostearoyl-[acp] + holo-[acyl-carrier protein] <-> carboxyacetyl-[acyl-carrier protein] + palmitoyl-[acyl-carrier protein] | intracellular | 2.3.1.179, 2.3.1.199, 2.3.1.41 | fabF or CKO_RS21000 or fabB or CKO_RS20985 | -
Hexadecanoyl-[acyl-carrier protein:malonyl-CoA C-acyltransferase(decarboxylating, oxoacyl- and enoyl-reducing and thioester-hydrolysing) | H(+) + trans-Hexadec-2-enoyl-[acp] + NADPH <-> NADP(+) + palmitoyl-[acyl-carrier protein] | intracellular | 1.3.1.10, 2.3.1.85 | fabI | -
R07763 | H(+) + 3-Oxostearoyl-[acp] + NADPH <-> 3-Hydroxyoctadecanoyl-[acp] + NADP(+) | intracellular | 1.1.1.100 | fabG or CKO_RS15955 or CKO_RS20995 | -
R07764 | H2O + (2E)-Octadecenoyl-[acp] <-> 3-Hydroxyoctadecanoyl-[acp] | intracellular | 4.2.1.134 | fabZ | -
(3R)-3-Hydroxypalmitoyl-[acyl-carrier-protein]:NADP+ oxidoreductase | H(+) + 3-oxopalmitoyl-[acyl-carrier protein] + NADPH <-> (3R)-3-Hydroxypalmitoyl-[acyl-carrier protein] + NADP(+) | intracellular | 1.1.1.100, 2.3.1.85, 2.3.1.86 | fabG or CKO_RS15955 or CKO_RS20995 | -
(3R)-3-Hydroxypalmitoyl-[acyl-carrier-protein] hydro-lyase | H2O + trans-Hexadec-2-enoyl-[acp] <-> (3R)-3-Hydroxypalmitoyl-[acyl-carrier protein] | intracellular | 2.3.1.85, 2.3.1.86, 4.2.1.59, 4.2.1.61 | fabA or fabZ | -
(3R)-3-Hydroxytetradecanoyl-[acyl-carrier-protein]:NADP+ oxidoreductase | H(+) + 3-Oxotetradecanoyl-[acp] + NADPH <-> (3R)-3-Hydroxytetradecanoyl-[acyl-carrier protein] + NADP(+) | intracellular | 1.1.1.100, 2.3.1.85, 2.3.1.86 | fabG or CKO_RS15955 or CKO_RS20995 | -
(3R)-3-Hydroxypalmitoyl-[acyl-carrier-protein] hydro-lyase | H2O + trans-Tetradec-2-enoyl-[acp] <-> (3R)-3-Hydroxytetradecanoyl-[acyl-carrier protein] | intracellular | 2.3.1.85, 2.3.1.86, 4.2.1.59, 4.2.1.61 | fabA or fabZ | -
(3R)-3-Hydroxydodecanoyl-[acyl-carrier-protein]:NADP+ oxidoreductase | H(+) + 3-Oxododecanoyl-[acp] + NADPH <-> (R)-3-Hydroxydodecanoyl-[acp] + NADP(+) | intracellular | 1.1.1.100, 2.3.1.85, 2.3.1.86 | fabG or CKO_RS15955 or CKO_RS20995 | -
(3R)-3-Hydroxybutanoyl-[acyl-carrier-protein] hydro-lyase | H2O + trans-Dodec-2-enoyl-[acp] <-> (R)-3-Hydroxydodecanoyl-[acp] | intracellular | 2.3.1.85, 2.3.1.86, 4.2.1.58, 4.2.1.59, 4.2.1.60, 4.2.1.61 | fabA or fabZ | -
(3R)-3-Hydroxydecanoyl-[acyl-carrier-protein]:NADP+ oxidoreductase | H(+) + 3-Oxodecanoyl-[acp] + NADPH <-> (3R)-3-Hydroxydecanoyl-[acyl-carrier protein] + NADP(+) | intracellular | 1.1.1.100, 2.3.1.85, 2.3.1.86 | fabG or CKO_RS15955 or CKO_RS20995 | -
(3R)-3-Hydroxybutanoyl-[acyl-carrier-protein] hydro-lyase | H2O + trans-Dec-2-enoyl-[acp] <-> (3R)-3-Hydroxydecanoyl-[acyl-carrier protein] | intracellular | 2.3.1.85, 2.3.1.86, 4.2.1.58, 4.2.1.59, 4.2.1.60, 4.2.1.61 | fabA or fabZ | -
(3R)-3-Hydroxyoctanoyl-[acyl-carrier-protein]:NADP+ oxidoreductase | H(+) + 3-Oxooctanoyl-[acp] + NADPH <-> (3R)-3-Hydroxyoctanoyl-[acyl-carrier protein] + NADP(+) | intracellular | 1.1.1.100, 2.3.1.85, 2.3.1.86 | fabG or CKO_RS15955 or CKO_RS20995 | -
(3R)-3-Hydroxybutanoyl-[acyl-carrier-protein] hydro-lyase | H2O + trans-Oct-2-enoyl-[acp] <-> (3R)-3-Hydroxyoctanoyl-[acyl-carrier protein] | intracellular | 2.3.1.85, 2.3.1.86, 4.2.1.58, 4.2.1.59, 4.2.1.61 | fabA or fabZ | -
(3R)-3-Hydroxyhexanoyl-[acyl-carrier-protein]:NADP+ oxidoreductase | H(+) + 3-Oxohexanoyl-[acp] + NADPH <-> (R)-3-Hydroxyhexanoyl-[acp] + NADP(+) | intracellular | 1.1.1.100, 2.3.1.85, 2.3.1.86 | fabG or CKO_RS15955 or CKO_RS20995 | -
(3R)-3-Hydroxybutanoyl-[acyl-carrier-protein] hydro-lyase | H2O + trans-Hex-2-enoyl-[acp] <-> (R)-3-Hydroxyhexanoyl-[acp] | intracellular | 2.3.1.85, 2.3.1.86, 4.2.1.58, 4.2.1.59 | fabA or fabZ | -
(3R)-3-Hydroxybutanoyl-[acyl-carrier protein]:NADP+ oxidoreductase | H(+) + acetoacetyl-[acyl-carrier protein] + NADPH <-> NADP(+) + (3R)-3-Hydroxybutanoyl-[acyl-carrier protein] | intracellular | 1.1.1.100, 2.3.1.85, 2.3.1.86 | fabG or CKO_RS15955 or CKO_RS20995 | -
(3R)-3-Hydroxybutanoyl-[acyl-carrier-protein] hydro-lyase | H2O + But-2-enoyl-[acyl-carrier protein] <-> (3R)-3-Hydroxybutanoyl-[acyl-carrier protein] | intracellular | 4.2.1.58, 4.2.1.59 | fabA or fabZ | -
Tetradecanoyl-[acyl-carrier protein]:malonyl-CoA C-acyltransferase(decarboxylating, oxoacyl- and enoyl-reducing and thioester-hydrolysing) | H(+) + trans-Tetradec-2-enoyl-[acp] + NADPH <-> NADP(+) + myristoyl-[acyl-carrier protein] | intracellular | 1.3.1.10, 2.3.1.85 | fabI | -
Tetradecanoyl-[acyl-carrier protein]:malonyl-[acyl-carrier-protein] C-acyltransferase (decarboxylating) | CO(2) + 3-oxopalmitoyl-[acyl-carrier protein] + holo-[acyl-carrier protein] <-> carboxyacetyl-[acyl-carrier protein] + myristoyl-[acyl-carrier protein] | intracellular | 2.3.1.179, 2.3.1.180, 2.3.1.41, 2.3.1.85, 2.3.1.86 | fabF or CKO_RS21000 or fabB or CKO_RS20985 | -
Acyl-[acyl-carrier-protein]:malonyl-[acyl-carrier-protein] C-acyltransferase (decarboxylating) | acetyl-[acyl-carrier protein] + carboxyacetyl-[acyl-carrier protein] <-> acetoacetyl-[acyl-carrier protein] + CO(2) + holo-[acyl-carrier protein] | intracellular | 2.3.1.179, 2.3.1.180, 2.3.1.41, 2.3.1.85, 2.3.1.86 | fabH or fabB or CKO_RS20985 or fabF or CKO_RS21000 | -
acetyl-CoA:[acyl-carrier-protein] S-acetyltransferase | CoA + acetyl-[acyl-carrier protein] <-> acetyl-CoA(4-) + holo-[acyl-carrier protein] | intracellular | 2.3.1.179, 2.3.1.180, 2.3.1.38, 2.3.1.41, 2.3.1.85, 2.3.1.86 | fabH | -
dodecanoyl-[acyl-carrier-protein]:malonyl-[acyl-carrier-protein] C-acyltransferase (decarboxylating) | CO(2) + 3-Oxotetradecanoyl-[acp] + holo-[acyl-carrier protein] <-> carboxyacetyl-[acyl-carrier protein] + a dodecanoyl-[acp] | intracellular | 2.3.1.179, 2.3.1.180, 2.3.1.41, 2.3.1.85, 2.3.1.86 | fabF or CKO_RS21000 or fabB or CKO_RS20985 | -
Dodecanoyl-[acyl-carrier protein]:malonyl-CoA C-acyltransferase(decarboxylating, oxoacyl- and enoyl-reducing) | H(+) + NADH(2-) + trans-Dodec-2-enoyl-[acp] <-> a dodecanoyl-[acp] + NAD(+) | intracellular | 1.3.1.9, 2.3.1.86 | fabI | -
Dodecanoyl-[acyl-carrier protein]: malonyl-CoA C-acyltransferase(decarboxylating, oxoacyl- and enoyl-reducing and thioester-hydrolysing) | H(+) + trans-Dodec-2-enoyl-[acp] + NADPH <-> NADP(+) + a dodecanoyl-[acp] | intracellular | 1.3.1.10, 2.3.1.85 | fabI | -
Decanoyl-[acyl-carrier protein]:malonyl-CoA C-acyltransferase(decarboxylating, oxoacyl- and enoyl-reducing and thioester-hydrolysing) | H(+) + trans-Dec-2-enoyl-[acp] + NADPH <-> decanoyl-[acyl-carrier protein] + NADP(+) | intracellular | 1.3.1.10, 2.3.1.85 | fabI | -
Decanoyl-[acyl-carrier protein]:malonyl-[acyl-carrier-protein] C-acyltransferase (decarboxylating) | CO(2) + 3-Oxododecanoyl-[acp] + holo-[acyl-carrier protein] <-> decanoyl-[acyl-carrier protein] + carboxyacetyl-[acyl-carrier protein] | intracellular | 2.3.1.179, 2.3.1.180, 2.3.1.41, 2.3.1.85, 2.3.1.86 | fabF or CKO_RS21000 or fabB or CKO_RS20985 | -
Decanoyl-[acyl-carrier protein]:malonyl-CoA C-acyltransferase(decarboxylating, oxoacyl- and enoyl-reducing) | H(+) + NADH(2-) + trans-Dec-2-enoyl-[acp] <-> decanoyl-[acyl-carrier protein] + NAD(+) | intracellular | 1.3.1.9, 2.3.1.86 | fabI | -
Tetradecanoyl-[acyl-carrier protein]:malonyl-CoA C-acyltransferase(decarboxylating, oxoacyl- and enoyl-reducing) | H(+) + NADH(2-) + trans-Tetradec-2-enoyl-[acp] <-> myristoyl-[acyl-carrier protein] + NAD(+) | intracellular | 1.3.1.9, 2.3.1.86 | fabI | -
Octanoyl-[acyl-carrier protein]:malonyl-CoA C-acyltransferase(decarboxylating, oxoacyl- and enoyl-reducing) | H(+) + NADH(2-) + trans-Oct-2-enoyl-[acp] <-> NAD(+) + octanoyl-[acyl-carrier protein] | intracellular | 1.3.1.9, 2.3.1.86 | fabI | -
Hexanoyl-[acyl-carrier protein]:malonyl-CoA C-acyltransferase(decarboxylating, oxoacyl- and enoyl-reducing) | H(+) + NADH(2-) + trans-Hex-2-enoyl-[acp] <-> Hexanoyl-[acp] + NAD(+) | intracellular | 1.3.1.9, 2.3.1.86 | fabI | -
hexanoyl-[acyl-carrier protein]:malonyl-[acyl-carrier-protein] C-acyltransferase (decarboxylating) | CO(2) + 3-Oxooctanoyl-[acp] + holo-[acyl-carrier protein] <-> carboxyacetyl-[acyl-carrier protein] + Hexanoyl-[acp] | intracellular | 2.3.1.179, 2.3.1.180, 2.3.1.41, 2.3.1.85, 2.3.1.86 | fabF or CKO_RS21000 or fabB or CKO_RS20985 | -
Hexanoyl-[acyl-carrier protein]:oxoacyl- and enoyl-reducing and thioester-hydrolysing) | H(+) + trans-Hex-2-enoyl-[acp] + NADPH <-> Hexanoyl-[acp] + NADP(+) | intracellular | 1.3.1.10, 2.3.1.85 | fabI | -
Octanoyl-[acyl-carrier protein]:malonyl-CoA C-acyltransferase(decarboxylating, oxoacyl- and enoyl-reducing and thioester-hydrolysing) | H(+) + trans-Oct-2-enoyl-[acp] + NADPH <-> NADP(+) + octanoyl-[acyl-carrier protein] | intracellular | 1.3.1.10, 2.3.1.85 | fabI | -
Butyryl-[acyl-carrier protein]:malonyl-CoA C-acyltransferase(decarboxylating, oxoacyl- and enoyl-reducing and thioester-hydrolysing) | H(+) + But-2-enoyl-[acyl-carrier protein] + NADPH <-> Butyryl-[acp] + NADP(+) | intracellular | 1.3.1.10 | fabI | -
butyryl-[acyl-carrier protein]:malonyl-[acyl-carrier-protein] C-acyltransferase (decarboxylating) | CO(2) + 3-Oxohexanoyl-[acp] + holo-[acyl-carrier protein] <-> carboxyacetyl-[acyl-carrier protein] + Butyryl-[acp] | intracellular | 2.3.1.179, 2.3.1.180, 2.3.1.41, 2.3.1.85, 2.3.1.86 | fabF or CKO_RS21000 or fabB or CKO_RS20985 | -
Butyryl-[acyl-carrier protein]:malonyl-CoA C-acyltransferase(decarboxylating, oxoacyl- and enoyl-reducing) | H(+) + NADH(2-) + But-2-enoyl-[acyl-carrier protein] <-> Butyryl-[acp] + NAD(+) | intracellular | 1.3.1.9, 2.3.1.86 | fabI | -
Octanoyl-[acyl-carrier protein]:malonyl-[acyl-carrier-protein] C-acyltransferase (decarboxylating) | CO(2) + 3-Oxodecanoyl-[acp] + holo-[acyl-carrier protein] <-> carboxyacetyl-[acyl-carrier protein] + octanoyl-[acyl-carrier protein] | intracellular | 2.3.1.179, 2.3.1.180, 2.3.1.41, 2.3.1.85, 2.3.1.86 | fabF or CKO_RS21000 or fabB or CKO_RS20985 | -
Malonyl-CoA:[acyl-carrier-protein] S-malonyltransferase | CoA + carboxyacetyl-[acyl-carrier protein] <-> malonyl-CoA(5-) + holo-[acyl-carrier protein] | intracellular | 2.3.1.0, 2.3.1.39, 2.3.1.85, 2.3.1.86 | clbG or fabD or mdcH | -
Acetyl-CoA:carbon-dioxide ligase (ADP-forming) | H(+) + malonyl-CoA(5-) + ADP + phosphate <-> acetyl-CoA(4-) + ATP + bicarbonate | intracellular | 6.4.1.2 | accD or accA or accB or accC | -

Subsystem: Fatty acid biosynthesis